Pathway: Carbon metabolism - Pelobacter propionicus
KEGG pathway ppd01200
Organism: Pelobacter propionicus (Prokaryotes > Bacteria > Thermodesulfobacteriota > Pelobacter)
Derived from the reference map by orthology, which does not show that the pathway is active here.
Class: Pathway map

Pentose phosphate pathway (Pentose phosphate cycle) (module M00004, complete in this genome):
1) beta-D-Glucose 6-phosphate => D-Glucono-1,5-lactone 6-phosphate. beta-D-Glucose 6-phosphate + NADP+ <=> D-Glucono-1,5-lactone 6-phosphate + NADPH + H+ (R02736, EC 1.1.1.363, 1.1.1.49). Catalysed by glucose-6-phosphate 1-dehydrogenase: Ppro_2250. Alternatively: beta-D-Glucose 6-phosphate + NAD+ <=> D-Glucono-1,5-lactone 6-phosphate + NADH + H+ (R10907, EC 1.1.1.363). Catalysed by glucose-6-phosphate 1-dehydrogenase: Ppro_2250.
2) D-Glucono-1,5-lactone 6-phosphate => 6-Phospho-D-gluconate. D-Glucono-1,5-lactone 6-phosphate + H2O <=> 6-Phospho-D-gluconate (R02035, EC 3.1.1.31). Catalysed by 6-phosphogluconolactonase: Ppro_2251.
3) 6-Phospho-D-gluconate => D-Ribulose 5-phosphate. 6-Phospho-D-gluconate + NADP+ <=> D-Ribulose 5-phosphate + CO2 + NADPH + H+ (R01528, EC 1.1.1.44). Catalysed by 6-phosphogluconate dehydrogenase: Ppro_2249. Alternatively: 6-Phospho-D-gluconate + NAD+ <=> D-Ribulose 5-phosphate + CO2 + NADH + H+ (R10221, EC 1.1.1.343). Catalysed by 6-phosphogluconate dehydrogenase: Ppro_2249.
4) D-Ribulose 5-phosphate <=> D-Xylulose 5-phosphate (R01529, EC 5.1.3.1). Catalysed by ribulose-phosphate 3-epimerase: Ppro_3241.
5) From the product of step 3: D-Ribulose 5-phosphate <=> D-Ribose 5-phosphate. D-Ribose 5-phosphate <=> D-Ribulose 5-phosphate (R01056, EC 5.3.1.6). Catalysed by ribose 5-phosphate isomerase B: Ppro_1747.
6) D-Ribose 5-phosphate + D-Xylulose 5-phosphate <=> Sedoheptulose 7-phosphate + D-Glyceraldehyde 3-phosphate. Sedoheptulose 7-phosphate + D-Glyceraldehyde 3-phosphate <=> D-Ribose 5-phosphate + D-Xylulose 5-phosphate (R01641, EC 2.2.1.1). Catalysed by transketolase: Ppro_2601.
7) Sedoheptulose 7-phosphate + D-Glyceraldehyde 3-phosphate <=> D-Erythrose 4-phosphate + D-Fructose 6-phosphate (R08575, EC 2.2.1.2). Catalysed by transaldolase: Ppro_0294.
8) D-Erythrose 4-phosphate + D-Xylulose 5-phosphate <=> D-Fructose 6-phosphate + D-Glyceraldehyde 3-phosphate. D-Fructose 6-phosphate + D-Glyceraldehyde 3-phosphate <=> D-Erythrose 4-phosphate + D-Xylulose 5-phosphate (R01067, EC 2.2.1.1). Catalysed by transketolase: Ppro_2601.
9) D-Fructose 6-phosphate <=> alpha-D-Glucose 6-phosphate. alpha-D-Glucose 6-phosphate <=> D-Fructose 6-phosphate (R13199, EC 5.3.1.9). Catalysed by glucose-6-phosphate isomerase: Ppro_1372.
10) alpha-D-Glucose 6-phosphate <=> beta-D-Glucose 6-phosphate (R02739, EC 5.3.1.9). Catalysed by glucose-6-phosphate isomerase: Ppro_1372.

Glycolysis (Embden-Meyerhof pathway), glucose => pyruvate (module M00001, complete in this genome):
1) alpha-D-Glucose => alpha-D-Glucose 6-phosphate. ATP + alpha-D-Glucose <=> ADP + alpha-D-Glucose 6-phosphate (R01786, EC 2.7.1.2). Catalysed by glucokinase: Ppro_0649.
2) alpha-D-Glucose 6-phosphate <=> D-Fructose 6-phosphate. Reaction R13199 (Ppro_1372), as in step 9 of module M00004.
3) D-Fructose 6-phosphate => D-Fructose 1,6-bisphosphate. ATP + D-Fructose 6-phosphate <=> ADP + D-Fructose 1,6-bisphosphate (R00756, EC 2.7.1.11). Catalysed by 6-phosphofructokinase 1: Ppro_1644.
4) D-Fructose 1,6-bisphosphate <=> Glycerone phosphate + D-Glyceraldehyde 3-phosphate (R01068, EC 4.1.2.13). Catalysed by fructose-bisphosphate aldolase, class II: Ppro_1853, Ppro_3305.
5) Glycerone phosphate <=> D-Glyceraldehyde 3-phosphate. D-Glyceraldehyde 3-phosphate <=> Glycerone phosphate (R01015, EC 5.3.1.1). Catalysed by triosephosphate isomerase (TIM): Ppro_1695.
6) D-Glyceraldehyde 3-phosphate <=> 3-Phospho-D-glyceroyl phosphate. D-Glyceraldehyde 3-phosphate + Orthophosphate + NAD+ <=> 3-Phospho-D-glyceroyl phosphate + NADH + H+ (R01061, EC 1.2.1.12). Catalysed by glyceraldehyde 3-phosphate dehydrogenase (phosphorylating): Ppro_0343, Ppro_1714.
7) 3-Phospho-D-glyceroyl phosphate <=> 3-Phospho-D-glycerate. ATP + 3-Phospho-D-glycerate <=> ADP + 3-Phospho-D-glyceroyl phosphate (R01512, EC 2.7.2.3). Catalysed by phosphoglycerate kinase: Ppro_1694.
8) 3-Phospho-D-glycerate <=> 2-Phospho-D-glycerate. 2-Phospho-D-glycerate <=> 3-Phospho-D-glycerate (R01518, EC 5.4.2.12). Catalysed by 2,3-bisphosphoglycerate-independent phosphoglycerate mutase: Ppro_3611; 2,3-bisphosphoglycerate-independent phosphoglycerate mutase: Ppro_0776.
9) 2-Phospho-D-glycerate <=> Phosphoenolpyruvate. 2-Phospho-D-glycerate <=> Phosphoenolpyruvate + H2O (R00658, EC 4.2.1.11). Catalysed by enolase 1/2/3: Ppro_1654.
10) Phosphoenolpyruvate => Pyruvate. ATP + Pyruvate <=> ADP + Phosphoenolpyruvate (R00200, EC 2.7.1.40). Catalysed by pyruvate kinase: Ppro_1852.

Citrate cycle (TCA cycle, Krebs cycle) (module M00009, complete in this genome):
1) Acetyl-CoA + Oxaloacetate <=> Citrate. Citrate + CoA <=> Acetyl-CoA + H2O + Oxaloacetate (R00351, EC 2.3.3.1). Catalysed by citrate synthase: Ppro_1134.
2) Citrate => Isocitrate. Citrate <=> cis-Aconitate + H2O (R01325, EC 4.2.1.3). Catalysed by aconitate hydratase 2 / 2-methylisocitrate dehydratase: Ppro_1692. Then: Isocitrate <=> cis-Aconitate + H2O (R01900, EC 4.2.1.3). Catalysed by aconitate hydratase 2 / 2-methylisocitrate dehydratase: Ppro_1692. Alternatively: Citrate <=> Isocitrate (R01324, EC 4.2.1.3). Catalysed by aconitate hydratase 2 / 2-methylisocitrate dehydratase: Ppro_1692.
3) Isocitrate => 2-Oxoglutarate. Isocitrate + NADP+ <=> Oxalosuccinate + NADPH + H+ (R01899, EC 1.1.1.42). Catalysed by isocitrate dehydrogenase: Ppro_0452. Then: Oxalosuccinate <=> 2-Oxoglutarate + CO2 (R00268, EC 1.1.1.42). Catalysed by isocitrate dehydrogenase: Ppro_0452. Alternatively: Isocitrate + NADP+ <=> 2-Oxoglutarate + CO2 + NADPH + H+ (R00267, EC 1.1.1.42). Catalysed by isocitrate dehydrogenase: Ppro_0452.
4) 2-Oxoglutarate + Enzyme N6-(lipoyl)lysine => [Dihydrolipoyllysine-residue succinyltransferase] S-succinyldihydrolipoyllysine. Reaction R00621 then R03316 or R01700. No gene is listed for this step.
5) [Dihydrolipoyllysine-residue succinyltransferase] S-succinyldihydrolipoyllysine => Succinyl-CoA + Enzyme N6-(dihydrolipoyl)lysine. Reaction R02570. No gene is listed for this step.
6) Enzyme N6-(dihydrolipoyl)lysine => Enzyme N6-(lipoyl)lysine. Enzyme N6-(dihydrolipoyl)lysine + NAD+ <=> Enzyme N6-(lipoyl)lysine + NADH + H+ (R07618, EC 1.8.1.4). Catalysed by dihydrolipoyl dehydrogenase: Ppro_1030.
* Alternative to steps 4-5: 2-Oxoglutarate <=> Succinyl-CoA. 2 Reduced ferredoxin + Succinyl-CoA + CO2 + 2 H+ <=> 2 Oxidized ferredoxin + 2-Oxoglutarate + CoA (R01197, EC 1.2.7.11, 1.2.7.3). Catalysed by 2-oxoglutarate/2-oxoacid ferredoxin oxidoreductase subunit alpha: Ppro_0549, Ppro_2325; 2-oxoglutarate/2-oxoacid ferredoxin oxidoreductase subunit beta: Ppro_0548, Ppro_2324; 2-oxoglutarate ferredoxin oxidoreductase subunit delta: Ppro_2326; 2-oxoglutarate ferredoxin oxidoreductase subunit gamma: Ppro_2323.
7) Succinyl-CoA <=> Succinate. ATP + Succinate + CoA <=> ADP + Orthophosphate + Succinyl-CoA (R00405, EC 6.2.1.5). Catalysed by succinyl-CoA synthetase alpha subunit: Ppro_1715; succinyl-CoA synthetase beta subunit: Ppro_1716.
8) Succinate <=> Fumarate. Quinone + Succinate <=> Hydroquinone + Fumarate (R02164, EC 1.3.5.1). Catalysed by succinate dehydrogenase flavoprotein subunit: Ppro_2482; succinate dehydrogenase iron-sulfur subunit: Ppro_2481; succinate dehydrogenase cytochrome b subunit: Ppro_2483.
9) Fumarate <=> (S)-Malate. (S)-Malate <=> Fumarate + H2O (R01082, EC 4.2.1.2). Catalysed by fumarate hydratase, class I: Ppro_0749; fumarate hydratase, class II: Ppro_0550.
10) (S)-Malate <=> Oxaloacetate. (S)-Malate + NAD+ <=> Oxaloacetate + NADH + H+ (R00342, EC 1.1.1.37). Catalysed by malate dehydrogenase: Ppro_2327.

Glycine cleavage system (module M00621, complete in this genome):
1) Glycine + Lipoylprotein <=> [Protein]-S8-aminomethyldihydrolipoyllysine + CO2 (R03425, EC 1.4.4.2). Catalysed by glycine cleavage system P protein (glycine dehydrogenase) subunit 1: Ppro_1592; glycine cleavage system P protein (glycine dehydrogenase) subunit 2: Ppro_1593.
2) [Protein]-S8-aminomethyldihydrolipoyllysine + Tetrahydrofolate <=> Dihydrolipoylprotein + 5,10-Methylenetetrahydrofolate + Ammonia (R04125, EC 2.1.2.10). Catalysed by glycine cleavage system T protein (aminomethyltransferase): Ppro_1587.
3) Dihydrolipoylprotein => Lipoylprotein. Dihydrolipoylprotein + NAD+ <=> Lipoylprotein + NADH + H+ (R03815, EC 1.8.1.4). Catalysed by dihydrolipoyl dehydrogenase: Ppro_1030.
4) From the substrate of step 2: Glycine + Tetrahydrofolate => Ammonia + 5,10-Methylenetetrahydrofolate. Glycine + Tetrahydrofolate + NAD+ <=> 5,10-Methylenetetrahydrofolate + Ammonia + CO2 + NADH + H+ (R01221, EC 1.4.1.27). Catalysed by glycine cleavage system P protein (glycine dehydrogenase) subunit 1: Ppro_1592; glycine cleavage system P protein (glycine dehydrogenase) subunit 2: Ppro_1593; dihydrolipoyl dehydrogenase: Ppro_1030; glycine cleavage system T protein (aminomethyltransferase): Ppro_1587; glycine cleavage system H protein: Ppro_1591, Ppro_2021.

Pyruvate oxidation, pyruvate => acetyl-CoA (module M00307, complete in this genome):
1) Pyruvate + Thiamin diphosphate => 2-(alpha-Hydroxyethyl)thiamine diphosphate. Reaction R00014. No gene is listed for this step.
2) 2-(alpha-Hydroxyethyl)thiamine diphosphate + Enzyme N6-(lipoyl)lysine => [Dihydrolipoyllysine-residue acetyltransferase] S-acetyldihydrolipoyllysine + Thiamin diphosphate. Reaction R03270. No gene is listed for this step.
3) [Dihydrolipoyllysine-residue acetyltransferase] S-acetyldihydrolipoyllysine => Acetyl-CoA + Enzyme N6-(dihydrolipoyl)lysine. Acetyl-CoA + Enzyme N6-(dihydrolipoyl)lysine <=> CoA + [Dihydrolipoyllysine-residue acetyltransferase] S-acetyldihydrolipoyllysine (R02569, EC 2.3.1.12). Catalysed by pyruvate dehydrogenase E2 component (dihydrolipoyllysine-residue acetyltransferase): Ppro_1026.
* Alternative to steps 1-3: Pyruvate => Acetyl-CoA. Pyruvate + CoA + NAD+ <=> Acetyl-CoA + CO2 + NADH + H+ (R00209, EC 1.2.1.104). Catalysed by dihydrolipoyl dehydrogenase: Ppro_1030; pyruvate dehydrogenase E2 component (dihydrolipoyllysine-residue acetyltransferase): Ppro_1026. Alternatively: 2 Reduced ferredoxin + Acetyl-CoA + CO2 + 2 H+ <=> 2 Oxidized ferredoxin + Pyruvate + CoA (R01196, EC 1.2.7.1, 1.2.7.11). Catalysed by pyruvate ferredoxin oxidoreductase alpha subunit: Ppro_0324, Ppro_0470; pyruvate ferredoxin oxidoreductase beta subunit: Ppro_0319, Ppro_0325, Ppro_0469; pyruvate ferredoxin oxidoreductase delta subunit: Ppro_0323, Ppro_0471; pyruvate ferredoxin oxidoreductase gamma subunit: Ppro_0322, Ppro_0472; 2-oxoglutarate/2-oxoacid ferredoxin oxidoreductase subunit alpha: Ppro_0549, Ppro_2325; 2-oxoglutarate/2-oxoacid ferredoxin oxidoreductase subunit beta: Ppro_0548, Ppro_2324; pyruvate-ferredoxin/flavodoxin oxidoreductase: Ppro_0298. Alternatively: Pyruvate + CoA + Oxidized flavodoxin <=> Acetyl-CoA + CO2 + Reduced flavodoxin (R10866, EC 1.2.8.1). Catalysed by pyruvate-ferredoxin/flavodoxin oxidoreductase: Ppro_0298.
4) Enzyme N6-(dihydrolipoyl)lysine => Enzyme N6-(lipoyl)lysine. Reaction R07618 (Ppro_1030), as in step 6 of module M00009.

Cysteine biosynthesis, serine => cysteine (module M00021, complete in this genome):
1) L-Serine => O-Acetyl-L-serine. L-Serine + Acetyl-CoA <=> O-Acetyl-L-serine + CoA (R00586, EC 2.3.1.30). Catalysed by serine O-acetyltransferase: Ppro_0748.
2) O-Acetyl-L-serine + Hydrogen sulfide => L-Cysteine. O-Acetyl-L-serine + Hydrogen sulfide <=> L-Cysteine + Acetate (R00897, EC 2.5.1.47). Catalysed by cysteine synthase: Ppro_1832.

Phosphate acetyltransferase-acetate kinase pathway, acetyl-CoA => acetate (module M00579, complete in this genome):
1) Acetyl-CoA <=> Acetyl phosphate. Acetyl-CoA + Orthophosphate <=> CoA + Acetyl phosphate (R00230, EC 2.3.1.8). Catalysed by phosphate acetyltransferase: Ppro_1290; phosphate acetyltransferase: Ppro_3473.
2) Acetyl phosphate <=> Acetate. ATP + Acetate <=> ADP + Acetyl phosphate (R00315, EC 2.7.2.1). Catalysed by acetate kinase: Ppro_0608, Ppro_2230.

Reductive citrate cycle (Arnon-Buchanan cycle) (module M00173, partly present):
1) Acetyl-CoA <=> Pyruvate. Reaction R01196 (Ppro_0324, Ppro_0470, Ppro_0319, Ppro_0325, Ppro_0469, Ppro_0323, Ppro_0471, Ppro_0322, Ppro_0472, Ppro_0549, Ppro_2325, Ppro_0548, Ppro_2324, Ppro_0298), as in the alternative to steps 1-3 of module M00307. Alternatively: Reaction R10866 (Ppro_0298), as in the alternative to steps 1-3 of module M00307.
2) Pyruvate => Phosphoenolpyruvate. ATP + Pyruvate + H2O <=> AMP + Phosphoenolpyruvate + Orthophosphate (R00199, EC 2.7.9.2). Catalysed by pyruvate, water dikinase: Ppro_0321, Ppro_2845. Alternatively: ATP + Pyruvate + Orthophosphate <=> AMP + Phosphoenolpyruvate + Diphosphate (R00206, EC 2.7.9.1). Catalysed by pyruvate, orthophosphate dikinase: Ppro_0642, Ppro_3511.
3) Phosphoenolpyruvate => Oxaloacetate. Orthophosphate + Oxaloacetate <=> H2O + Phosphoenolpyruvate + CO2 (R00345, EC 4.1.1.31). Catalysed by phosphoenolpyruvate carboxylase: Ppro_2974.
* Alternative to steps 2-3: Pyruvate => Oxaloacetate. ATP + Pyruvate + HCO3- <=> ADP + Orthophosphate + Oxaloacetate (R00344, EC 6.4.1.1). Catalysed by pyruvate carboxylase: Ppro_1336.
4) Oxaloacetate <=> (S)-Malate. Reaction R00342 (Ppro_2327), as in step 10 of module M00009.
5) (S)-Malate <=> Fumarate. Reaction R01082 (Ppro_0749, Ppro_0550), as in step 9 of module M00009.
6) Fumarate <=> Succinate. Reaction R02164 (Ppro_2482, Ppro_2481, Ppro_2483), as in step 8 of module M00009.
7) Succinate <=> Succinyl-CoA. Reaction R00405 (Ppro_1715, Ppro_1716), as in step 7 of module M00009.
8) Succinyl-CoA <=> 2-Oxoglutarate. Reaction R01197 (Ppro_0549, Ppro_2325, Ppro_0548, Ppro_2324, Ppro_2326, Ppro_2323), as in the alternative to steps 4-5 of module M00009.
9) 2-Oxoglutarate <=> Isocitrate. Reaction R00267 (Ppro_0452), as in step 3 of module M00009.
10) Isocitrate => cis-Aconitate. Reaction R01900 (Ppro_1692), as in step 2 of module M00009.
11) cis-Aconitate => Citrate. Reaction R01325 (Ppro_1692), as in step 2 of module M00009.
12) Citrate => (3S)-Citryl-CoA. Reaction R01322. No gene is listed for this step.
13) (3S)-Citryl-CoA => Oxaloacetate + Acetyl-CoA. Reaction R00354. No gene is listed for this step.

Reductive pentose phosphate cycle (Calvin cycle) (module M00165, partly present):
1) CO2 + D-Ribulose 1,5-bisphosphate => 3-Phospho-D-glycerate. Reaction R00024. No gene is listed for this step.
2) 3-Phospho-D-glycerate <=> 3-Phospho-D-glyceroyl phosphate. Reaction R01512 (Ppro_1694), as in step 7 of module M00001.
3) 3-Phospho-D-glyceroyl phosphate <=> D-Glyceraldehyde 3-phosphate. Reaction R01061 (Ppro_0343, Ppro_1714), as in step 6 of module M00001.
4) D-Glyceraldehyde 3-phosphate <=> Glycerone phosphate. Reaction R01015 (Ppro_1695), as in step 5 of module M00001.
5) D-Glyceraldehyde 3-phosphate + Glycerone phosphate <=> D-Fructose 1,6-bisphosphate. Reaction R01068 (Ppro_1853, Ppro_3305), as in step 4 of module M00001.
6) D-Fructose 1,6-bisphosphate => D-Fructose 6-phosphate. D-Fructose 1,6-bisphosphate + H2O <=> D-Fructose 6-phosphate + Orthophosphate (R00762, EC 3.1.3.11). Catalysed by fructose-1,6-bisphosphatase I: Ppro_1776.
7) D-Fructose 6-phosphate + D-Glyceraldehyde 3-phosphate <=> D-Erythrose 4-phosphate + D-Xylulose 5-phosphate. Reaction R01067 (Ppro_2601), as in step 8 of module M00004.
8) D-Erythrose 4-phosphate + Glycerone phosphate => Sedoheptulose 1,7-bisphosphate. Sedoheptulose 1,7-bisphosphate <=> Glycerone phosphate + D-Erythrose 4-phosphate (R01829, EC 4.1.2.13). Catalysed by fructose-bisphosphate aldolase, class II: Ppro_1853, Ppro_3305.
9) From the product of step 7: D-Erythrose 4-phosphate + D-Fructose 6-phosphate <=> Sedoheptulose 7-phosphate + D-Glyceraldehyde 3-phosphate. Reaction R08575 (Ppro_0294), as in step 7 of module M00004.
10) From the product of step 8: Sedoheptulose 1,7-bisphosphate => Sedoheptulose 7-phosphate. Reaction R01845. No gene is listed for this step.
11) Sedoheptulose 7-phosphate + D-Glyceraldehyde 3-phosphate <=> D-Ribose 5-phosphate + D-Xylulose 5-phosphate. Reaction R01641 (Ppro_2601), as in step 6 of module M00004.
12) D-Ribose 5-phosphate <=> D-Ribulose 5-phosphate. Reaction R01056 (Ppro_1747), as in step 5 of module M00004.
13) From the product of step 11: D-Xylulose 5-phosphate <=> D-Ribulose 5-phosphate. Reaction R01529 (Ppro_3241), as in step 4 of module M00004.
14) D-Ribulose 5-phosphate => D-Ribulose 1,5-bisphosphate. Reaction R01523. No gene is listed for this step.

Formaldehyde assimilation, serine pathway (module M00346, partly present):
1) Glycine => L-Serine. 5,10-Methylenetetrahydrofolate + Glycine + H2O <=> Tetrahydrofolate + L-Serine (R00945, EC 2.1.2.1). Catalysed by glycine hydroxymethyltransferase: Ppro_1748.
2) L-Serine => Hydroxypyruvate. Reaction R00588. No gene is listed for this step.
3) Hydroxypyruvate => D-Glycerate. D-Glycerate + NAD+ <=> Hydroxypyruvate + NADH + H+ (R01388, EC 1.1.1.29). Catalysed by glycerate dehydrogenase: Ppro_2032, Ppro_2951.
4) D-Glycerate => 2-Phospho-D-glycerate. Reaction R08572. No gene is listed for this step.
5) 2-Phospho-D-glycerate <=> Phosphoenolpyruvate. Reaction R00658 (Ppro_1654), as in step 9 of module M00001.
6) Phosphoenolpyruvate => Oxaloacetate. Reaction R00345 (Ppro_2974), as in step 3 of module M00173.
7) Oxaloacetate <=> (S)-Malate. Reaction R00342 (Ppro_2327), as in step 10 of module M00009.
8) (S)-Malate => L-Malyl-CoA. Reaction R01256. No gene is listed for this step.
9) L-Malyl-CoA <=> Glyoxylate. Reaction R00473. No gene is listed for this step.
10) Glyoxylate => Glycine. Reaction R00588. No gene is listed for this step.

Serine biosynthesis, glycerate-3P => serine (module M00020, partly present):
1) 3-Phospho-D-glycerate => 3-Phosphonooxypyruvate. 3-Phospho-D-glycerate + NAD+ <=> 3-Phosphonooxypyruvate + NADH + H+ (R01513, EC 1.1.1.95). Catalysed by D-3-phosphoglycerate dehydrogenase / 2-oxoglutarate reductase: Ppro_0734, Ppro_1699.
2) 3-Phosphonooxypyruvate => O-Phospho-L-serine. O-Phospho-L-serine + 2-Oxoglutarate <=> 3-Phosphonooxypyruvate + L-Glutamate (R04173, EC 2.6.1.52). Catalysed by phosphoserine aminotransferase: Ppro_0735.
3) O-Phospho-L-serine => L-Serine. Reaction R00582. No gene is listed for this step.

Propanoyl-CoA metabolism, propanoyl-CoA => succinyl-CoA (module M00741, partly present):
1) Propanoyl-CoA => (S)-Methylmalonyl-CoA. Reaction R01859. No gene is listed for this step.
2) (S)-Methylmalonyl-CoA => (R)-Methylmalonyl-CoA. (R)-Methylmalonyl-CoA <=> (S)-Methylmalonyl-CoA (R02765, EC 5.1.99.1). Catalysed by methylmalonyl-CoA/ethylmalonyl-CoA epimerase: Ppro_0522, Ppro_1282.
3) (R)-Methylmalonyl-CoA <=> Succinyl-CoA (R00833, EC 5.4.99.2). Catalysed by methylmalonyl-CoA mutase: Ppro_1284, Ppro_1285; methylmalonyl-CoA mutase, N-terminal domain: Ppro_0523; methylmalonyl-CoA mutase, C-terminal domain: Ppro_0388.

Further reactions:
* Acetyl-CoA => Malonyl-CoA. ATP + Acetyl-CoA + HCO3- <=> ADP + Orthophosphate + Malonyl-CoA (R00742, EC 6.4.1.2). Catalysed by acetyl-CoA carboxylase, biotin carboxylase subunit: Ppro_2022; acetyl-CoA carboxylase carboxyl transferase subunit alpha: Ppro_2069; acetyl-CoA carboxylase carboxyl transferase subunit beta: Ppro_1161; acetyl-CoA carboxylase biotin carboxyl carrier protein: Ppro_2023.
* Succinate semialdehyde <=> 4-Hydroxybutanoic acid. 4-Hydroxybutanoic acid + NADP+ <=> Succinate semialdehyde + H+ + NADPH (R09281, EC 1.1.1.-). Catalysed by glyoxylate/succinic semialdehyde reductase: Ppro_2197.
* (2S)-Ethylmalonyl-CoA <=> (2R)-Ethylmalonyl-CoA (R09979, EC 5.1.99.1). Catalysed by methylmalonyl-CoA/ethylmalonyl-CoA epimerase: Ppro_0522, Ppro_1282.
* Hydrogen peroxide => Oxygen. 2 Hydrogen peroxide <=> Oxygen + 2 H2O (R00009, EC 1.11.1.6). Catalysed by catalase: Ppro_1932.
* Hydroxypyruvate => D-Glycerate. D-Glycerate + NADP+ <=> Hydroxypyruvate + NADPH + H+ (R01392, EC 1.1.1.79). Catalysed by glyoxylate/succinic semialdehyde reductase: Ppro_2197.
* CO2 <=> Formylmethanofuran. Formylmethanofuran + 2 Oxidized ferredoxin + H2O <=> Methanofuran + 2 Reduced ferredoxin + CO2 + 2 H+ (R03015, EC 1.2.7.12). Catalysed by formylmethanofuran dehydrogenase subunit E: Ppro_2088.
* Coenzyme M 7-mercaptoheptanoylthreonine-phosphate heterodisulfide => Coenzyme B + Coenzyme M. Coenzyme B + Coenzyme M + 2 Reduced ferredoxin + 2 CO2 + 2 H+ <=> Coenzyme M 7-mercaptoheptanoylthreonine-phosphate heterodisulfide + 2 Oxidized ferredoxin + 2 Formate (R11944, EC 1.8.98.6). Catalysed by formate dehydrogenase (coenzyme F420) alpha subunit: Ppro_2790, Ppro_2799.
* 10-Formyltetrahydrofolate => 5,10-Methenyltetrahydrofolate. 5,10-Methenyltetrahydrofolate + H2O <=> 10-Formyltetrahydrofolate + H+ (R01655, EC 3.5.4.9). Catalysed by methylenetetrahydrofolate dehydrogenase (NADP+) / methenyltetrahydrofolate cyclohydrolase: Ppro_0480.
* 5,10-Methenyltetrahydrofolate => 5,10-Methylenetetrahydrofolate. 5,10-Methylenetetrahydrofolate + NADP+ <=> 5,10-Methenyltetrahydrofolate + NADPH (R01220, EC 1.5.1.5). Catalysed by methylenetetrahydrofolate dehydrogenase (NADP+) / methenyltetrahydrofolate cyclohydrolase: Ppro_0480.
* 5,10-Methylenetetrahydrofolate => 5-Methyltetrahydrofolate. 5-Methyltetrahydrofolate + NAD+ <=> 5,10-Methylenetetrahydrofolate + NADH + H+ (R07168, EC 1.5.1.54). Catalysed by methylenetetrahydrofolate reductase (NADH): Ppro_1089.
* Oxaloacetate => Phosphoenolpyruvate. ATP + Oxaloacetate <=> ADP + Phosphoenolpyruvate + CO2 (R00341, EC 4.1.1.49). Catalysed by phosphoenolpyruvate carboxykinase (ATP): Ppro_3603.
* D-Ribose 5-phosphate <=> 5-Phospho-alpha-D-ribose 1-diphosphate. ATP + D-Ribose 5-phosphate <=> AMP + 5-Phospho-alpha-D-ribose 1-diphosphate (R01049, EC 2.7.6.1). Catalysed by ribose-phosphate pyrophosphokinase: Ppro_0743.
* 2-Oxoglutarate <=> L-Glutamate. L-Glutamate + NADP+ + H2O <=> 2-Oxoglutarate + Ammonia + NADPH + H+ (R00248, EC 1.4.1.3). Catalysed by glutamate dehydrogenase (NAD(P)+): Ppro_1713.
* (Z)-But-2-ene-1,2,3-tricarboxylate <=> (2S,3R)-3-Hydroxybutane-1,2,3-tricarboxylate. (2S,3R)-3-Hydroxybutane-1,2,3-tricarboxylate <=> (Z)-But-2-ene-1,2,3-tricarboxylate + H2O (R04425, EC 4.2.1.99). Catalysed by aconitate hydratase 2 / 2-methylisocitrate dehydratase: Ppro_1692.
* D-Glyceraldehyde => D-Glycerate. D-Glyceraldehyde + H2O + Oxidized ferredoxin <=> D-Glycerate + H+ + Reduced ferredoxin (R08571, EC 1.2.7.5). Catalysed by aldehyde:ferredoxin oxidoreductase: Ppro_0465, Ppro_0580, Ppro_0888.
* D-Glyceraldehyde 3-phosphate => 3-Phospho-D-glycerate. D-Glyceraldehyde 3-phosphate + NADP+ + H2O <=> 3-Phospho-D-glycerate + NADPH + H+ (R01058, EC 1.2.1.9). Catalysed by glyceraldehyde-3-phosphate dehydrogenase (NADP+): Ppro_2144.
* 2-Oxoglutarate => Succinyl-CoA. 2-Oxoglutarate + CoA + NAD+ <=> Succinyl-CoA + CO2 + NADH + H+ (R08549, EC 1.2.1.105). Catalysed by dihydrolipoyl dehydrogenase: Ppro_1030.
* alpha-D-Glucose 6-phosphate <=> beta-D-Fructose 6-phosphate (R02740, EC 5.3.1.9). Catalysed by glucose-6-phosphate isomerase: Ppro_1372.
* Formylmethanofuran => Formate. Formylmethanofuran + H2O <=> Formate + Methanofuran (R08060, EC 1.2.7.12). Catalysed by formylmethanofuran dehydrogenase subunit E: Ppro_2088.
* Formate => CO2. Formate + Coenzyme F420 <=> CO2 + Reduced coenzyme F420 (R10797, EC 1.17.98.3). Catalysed by formate dehydrogenase (coenzyme F420) alpha subunit: Ppro_2790, Ppro_2799.

Modules complete in this genome:
* Cysteine biosynthesis, serine => cysteine (M00021)
* Citrate cycle, first carbon oxidation, oxaloacetate => 2-oxoglutarate (M00010)
* Citrate cycle, second carbon oxidation, 2-oxoglutarate => oxaloacetate (M00011)
* Glycolysis, core module involving three-carbon compounds (M00002)
* Pentose phosphate pathway (Pentose phosphate cycle) (M00004)
* PRPP biosynthesis, ribose-5P => PRPP (M00005)
* Pentose phosphate pathway, oxidative phase, glucose-6P => ribulose-5P (M00006)
* Glycolysis (Embden-Meyerhof pathway), glucose => pyruvate (M00001)
* Pentose phosphate pathway, non-oxidative phase, fructose-6P => ribose-5P (M00007)
* Citrate cycle (TCA cycle, Krebs cycle) (M00009)
* Glycine cleavage system (M00621)
* Phosphate acetyltransferase-acetate kinase pathway, acetyl-CoA => acetate (M00579)
* CAM (Crassulacean acid metabolism), dark (M00168)
* Pyruvate oxidation, pyruvate => acetyl-CoA (M00307)
